One subsystem of AGORA2 Haemophilus influenzae R2866, a genome-scale metabolic model of Haemophilus influenzae R2866, version 2.01: 4 reactions and 3 genes.
Reactions are grouped by the subsystem they have in other AGORA2 strains.

reaction | equation | compartment | EC | gene rule | PMID
Dimethylallyltranstransferase | Dimethylallyl diphosphate + Isopentenyl diphosphate => Geranyl diphosphate + Diphosphate | cytoplasm | 2.5.1.1 | R2866_RS07530 and unknown gene and R2866_RS04765 and unknown gene | -
Geranyltranstransferase | Geranyl diphosphate + Isopentenyl diphosphate => Farnesyl diphosphate + Diphosphate | cytoplasm | 2.5.1.10 | R2866_RS04765 and R2866_RS07530 and unknown genes | -
Farnesyltranstransferase | Farnesyl diphosphate + Isopentenyl diphosphate => 2-trans,6-trans,10-trans-geranylgeranyl diphosphate(3-) + Diphosphate | cytoplasm | 2.5.1.29 | R2866_RS07530 | -
Farnesyltranstransferase (Trans, Trans, Cis-Geranylgeranyl Diphosphate-Generating) | Farnesyl diphosphate + Isopentenyl diphosphate => Diphosphate + trans,trans,cis-Geranylgeranyl diphosphate | cytoplasm | 2.5.1.- | R2866_RS07340 | -

Subsystem: Cholesterol metabolism